One subsystem of GCA_000742135.1 (dienerlab/2026_strain_course), a genome-scale metabolic model of an organism or community that the file does not name: 89 reactions and 22 genes.

- 2-Oxoglutarate + L-Leucine ⇌ L-Glutamate + 4MOP in the cytosol. L-Leucine:2-oxoglutarate aminotransferase (EC 2.6.1.6, 2.6.1.42), encoded by KN046818_1_1434 or KN046818_1_1878 or KN046818_1_301 or KN046818_1_4754.
- 2-Oxoglutarate + L-Valine ⇌ L-Glutamate + 3-Methyl-2-oxobutanoate in the cytosol. L-Valine:2-oxoglutarate aminotransferase (EC 2.6.1.6, 2.6.1.42), encoded by KN046818_1_1434 or KN046818_1_1878 or KN046818_1_301 or KN046818_1_4754.
- 2-Oxoglutarate + L-Isoleucine ⇌ L-Glutamate + 3MOP in the cytosol. L-Isoleucine:2-oxoglutarate aminotransferase (EC 2.6.1.6, 2.6.1.42), encoded by KN046818_1_1434 or KN046818_1_1878 or KN046818_1_301 or KN046818_1_4754.
- NAD + CoA + 3MOP → CO2 + NADH + 2-Methylbutyryl-CoA in the cytosol. (S)-3-methyl-2-oxopentanoate:NAD+ 2-oxidoreductase (CoA-methylbutanoylating) (EC 1.2.1.25), encoded by KN046818_1_1218 and KN046818_1_721.
- NAD + CoA + 3-Methyl-2-oxobutanoate → CO2 + NADH + Isobutyryl-CoA in the cytosol. 3-methyl-2-oxobutanoate:NAD+ oxidoreductase (CoA-mehtylpropanoylating) (EC 1.2.1.25), encoded by KN046818_1_1218 and KN046818_1_721.
- NAD + CoA + 4MOP → CO2 + NADH + Isovaleryl-CoA in the cytosol. 4-methyl-2-oxopentanoate:NAD+ oxidoreductase (CoA-mehtylpropanoylating) (EC 1.2.1.25), encoded by KN046818_1_1218 and KN046818_1_721.
- H+ + NADH + (2E)-Dodecenoyl-[acp] → NAD + Dodecanoyl-ACP in the cytosol. Dodecanoyl-[acyl-carrier protein]:malonyl-CoA C-acyltransferase(decarboxylating, oxoacyl- and enoyl-reducing) (EC 2.3.1.85, 2.3.1.86), encoded by KN046818_1_1598 or KN046818_1_1806 or KN046818_1_2155 or KN046818_1_2691.
- H+ + Dodecanoyl-ACP + Malonyl-acyl-carrierprotein- → CO2 + 3-oxotetradecanoyl-acp + ACP in the cytosol. dodecanoyl-[acyl-carrier-protein]:malonyl-[acyl-carrier-protein] C-acyltransferase (decarboxylating) (EC 2.3.1.179, 2.3.1.41), encoded by KN046818_1_1558 or KN046818_1_1562 or KN046818_1_1598 or KN046818_1_2155 or KN046818_1_2198 or KN046818_1_2691 or KN046818_1_3887 or KN046818_1_4165.
- NADP + HMA ⇌ H+ + NADPH + 3-oxotetradecanoyl-acp in the cytosol. (3R)-3-Hydroxytetradecanoyl-[acyl-carrier-protein]:NADP+ oxidoreductase (EC 2.3.1.85, 2.3.1.86), encoded by KN046818_1_1560 or KN046818_1_1598 or KN046818_1_2153 or KN046818_1_2155 or KN046818_1_2691.
- H2O + Dodecanoyl-ACP → H+ + ACP + ddca in the cytosol. Dodecanoyl-[acyl-carrier-protein] hydrolase (EC 3.1.2.14), encoded by KN046818_1_4329 or KN046818_1_940 or KN046818_1_948.
- (R)-3-Hydroxybutanoyl-[acyl-carrier protein] → H2O + But-2-enoyl-[acyl-carrier protein] in the cytosol. (3R)-3-Hydroxybutanoyl-[acyl-carrier-protein] hydro-lyase (EC 4.2.1.59), encoded by KN046818_1_1457 or KN046818_1_650.
- H+ + NADH + But-2-enoyl-[acyl-carrier protein] → NAD + Butyryl-ACP in the cytosol. Butyryl-[acyl-carrier protein]:malonyl-CoA C-acyltransferase(decarboxylating, oxoacyl- and enoyl-reducing) (EC 2.3.1.85, 2.3.1.86), encoded by KN046818_1_1598 or KN046818_1_1806 or KN046818_1_2155 or KN046818_1_2691.
- H+ + Butyryl-ACP + Malonyl-acyl-carrierprotein- → CO2 + 3-Oxohexanoyl-[acp] + ACP in the cytosol. butyryl-[acyl-carrier protein]:malonyl-[acyl-carrier-protein] C-acyltransferase (decarboxylating) (EC 2.3.1.179, 2.3.1.41), encoded by KN046818_1_1558 or KN046818_1_1562 or KN046818_1_1598 or KN046818_1_2155 or KN046818_1_2198 or KN046818_1_2691 or KN046818_1_3887 or KN046818_1_4165.
- NADP + D-3-Hydroxyhexanoyl-[acp] ⇌ H+ + NADPH + 3-Oxohexanoyl-[acp] in the cytosol. (3R)-3-Hydroxyhexanoyl-[acyl-carrier-protein]:NADP+ oxidoreductase (EC 2.3.1.85, 2.3.1.86), encoded by KN046818_1_1560 or KN046818_1_1598 or KN046818_1_2153 or KN046818_1_2155 or KN046818_1_2691.
- H+ + NADPH + But-2-enoyl-[acyl-carrier protein] → NADP + Butyryl-ACP in the cytosol. Butyryl-[acyl-carrier protein]:malonyl-CoA C-acyltransferase(decarboxylating, oxoacyl- and enoyl-reducing and thioester-hydrolysing) (EC 1.3.1.10, 1.3.1.104, 1.3.1.39), encoded by KN046818_1_1806.
- (R)-3-Hydroxyacyl-[acyl-carrier protein] ⇌ H2O + But-2-enoyl-[acyl-carrier protein] in the cytosol. 3-hydroxyacyl-[acyl-carrier-protein] dehydratase (n-C4:0) (EC 4.2.1.59), encoded by KN046818_1_1457 or KN046818_1_650.
- D-3-Hydroxyhexanoyl-[acp] ⇌ H2O + (2E)-Hexenoyl-[acp] in the cytosol. (3R)-3-Hydroxybutanoyl-[acyl-carrier-protein] hydro-lyase (EC 2.3.1.85, 2.3.1.86), encoded by KN046818_1_1457 or KN046818_1_1598 or KN046818_1_2155 or KN046818_1_2691 or KN046818_1_650.
- H+ + NADH + (2E)-Hexenoyl-[acp] → NAD + Hexanoyl-ACP in the cytosol. Hexanoyl-[acyl-carrier protein]:malonyl-CoA C-acyltransferase(decarboxylating, oxoacyl- and enoyl-reducing) (EC 2.3.1.85, 2.3.1.86), encoded by KN046818_1_1598 or KN046818_1_1806 or KN046818_1_2155 or KN046818_1_2691.
- H+ + Hexanoyl-ACP + Malonyl-acyl-carrierprotein- → CO2 + 3-oxooctanoyl-acp + ACP in the cytosol. hexanoyl-[acyl-carrier protein]:malonyl-[acyl-carrier-protein] C-acyltransferase (decarboxylating) (EC 2.3.1.179, 2.3.1.41), encoded by KN046818_1_1558 or KN046818_1_1562 or KN046818_1_1598 or KN046818_1_2155 or KN046818_1_2198 or KN046818_1_2691 or KN046818_1_3887 or KN046818_1_4165.
- NADP + (R)-3-Hydroxyoctanoyl-[acyl-carrier protein] ⇌ H+ + NADPH + 3-oxooctanoyl-acp in the cytosol. (3R)-3-Hydroxyoctanoyl-[acyl-carrier-protein]:NADP+ oxidoreductase (EC 2.3.1.85, 2.3.1.86), encoded by KN046818_1_1560 or KN046818_1_1598 or KN046818_1_2153 or KN046818_1_2155 or KN046818_1_2691.
- H+ + NADPH + (2E)-Hexenoyl-[acp] → NADP + Hexanoyl-ACP in the cytosol. Hexanoyl-[acyl-carrier protein]:oxoacyl- and enoyl-reducing and thioester-hydrolysing) (EC 2.3.1.85, 2.3.1.86), encoded by KN046818_1_1598 or KN046818_1_1806 or KN046818_1_2155 or KN046818_1_2691.
- R-3-hydroxypalmitoyl-acyl-carrierprotein- ⇌ H2O + (2E)-Hexadecenoyl-[acp] in the cytosol. (3R)-3-Hydroxypalmitoyl-[acyl-carrier-protein] hydro-lyase (EC 2.3.1.85, 2.3.1.86), encoded by KN046818_1_1457 or KN046818_1_1598 or KN046818_1_2155 or KN046818_1_2691 or KN046818_1_650.
- H+ + NADH + (2E)-Hexadecenoyl-[acp] → NAD + hexadecanoyl-acp in the cytosol. Hexadecanoyl-[acyl-carrier protein]:malonyl-CoA C-acyltransferase(decarboxylating, oxoacyl- and enoyl-reducing) (EC 2.3.1.85, 2.3.1.86), encoded by KN046818_1_1598 or KN046818_1_1806 or KN046818_1_2155 or KN046818_1_2691.
- H+ + NADPH + (2E)-Hexadecenoyl-[acp] → NADP + hexadecanoyl-acp in the cytosol. Hexadecanoyl-[acyl-carrier protein:malonyl-CoA C-acyltransferase(decarboxylating, oxoacyl- and enoyl-reducing and thioester-hydrolysing) (EC 2.3.1.85, 2.3.1.86), encoded by KN046818_1_1598 or KN046818_1_1806 or KN046818_1_2155 or KN046818_1_2691.
- H+ + NADH + (2E)-Hexadecenoyl-[acp] → NAD + Palmitoyl-ACP in the cytosol. trans hexadecenoyl-[acp] reductase (EC 1.3.1.9), encoded by KN046818_1_1806.
- H+ + NADPH + (2E)-Hexadecenoyl-[acp] ⇌ NADP + Palmitoyl-ACP in the cytosol. trans hexadecenoyl-[acp] reductase (NADPH, B-specific) (EC 1.3.1.10, 1.3.1.104, 1.3.1.39), encoded by KN046818_1_1806.
- (R)-3-Hydroxyoctanoyl-[acyl-carrier protein] → H2O + (2E)-Octenoyl-[acp] in the cytosol. (3R)-3-Hydroxybutanoyl-[acyl-carrier-protein] hydro-lyase (EC 2.3.1.85, 2.3.1.86), encoded by KN046818_1_1457 or KN046818_1_1598 or KN046818_1_2155 or KN046818_1_2691 or KN046818_1_650.
- H+ + NADH + (2E)-Octenoyl-[acp] → NAD + Octanoyl-ACP in the cytosol. Octanoyl-[acyl-carrier protein]:malonyl-CoA C-acyltransferase(decarboxylating, oxoacyl- and enoyl-reducing) (EC 2.3.1.85, 2.3.1.86), encoded by KN046818_1_1598 or KN046818_1_1806 or KN046818_1_2155 or KN046818_1_2691.
- H+ + Octanoyl-ACP + Malonyl-acyl-carrierprotein- → CO2 + 3-oxodecanoyl-acp + ACP in the cytosol. Octanoyl-[acyl-carrier protein]:malonyl-[acyl-carrier-protein] C-acyltransferase (decarboxylating) (EC 2.3.1.179, 2.3.1.41), encoded by KN046818_1_1558 or KN046818_1_1562 or KN046818_1_1598 or KN046818_1_2155 or KN046818_1_2198 or KN046818_1_2691 or KN046818_1_3887 or KN046818_1_4165.
- H+ + NADPH + 3-oxodecanoyl-acp → NADP + (R)-3-Hydroxydecanoyl-[acyl-carrier protein] in the cytosol. (3R)-3-Hydroxydecanoyl-[acyl-carrier-protein]:NADP+ oxidoreductase (EC 2.3.1.85, 2.3.1.86), encoded by KN046818_1_1560 or KN046818_1_1598 or KN046818_1_2153 or KN046818_1_2155 or KN046818_1_2691.
- (R)-3-Hydroxydecanoyl-[acyl-carrier protein] ⇌ H2O + (2E)-Decenoyl-[acp] in the cytosol. (3R)-3-Hydroxybutanoyl-[acyl-carrier-protein] hydro-lyase (EC 2.3.1.85, 2.3.1.86), encoded by KN046818_1_1457 or KN046818_1_1598 or KN046818_1_2155 or KN046818_1_2691 or KN046818_1_650.
- H+ + NADH + (2E)-Decenoyl-[acp] → NAD + Decanoyl-ACP in the cytosol. Decanoyl-[acyl-carrier protein]:malonyl-CoA C-acyltransferase(decarboxylating, oxoacyl- and enoyl-reducing) (EC 2.3.1.85, 2.3.1.86), encoded by KN046818_1_1598 or KN046818_1_1806 or KN046818_1_2155 or KN046818_1_2691.
- H+ + Decanoyl-ACP + Malonyl-acyl-carrierprotein- → CO2 + 3-oxododecanoyl-acp + ACP in the cytosol. Decanoyl-[acyl-carrier protein]:malonyl-[acyl-carrier-protein] C-acyltransferase (decarboxylating) (EC 2.3.1.179, 2.3.1.41), encoded by KN046818_1_1558 or KN046818_1_1562 or KN046818_1_1598 or KN046818_1_2155 or KN046818_1_2198 or KN046818_1_2691 or KN046818_1_3887 or KN046818_1_4165.
- NADP + D-3-Hydroxydodecanoyl-[acp] ⇌ H+ + NADPH + 3-oxododecanoyl-acp in the cytosol. (3R)-3-Hydroxydodecanoyl-[acyl-carrier-protein]:NADP+ oxidoreductase (EC 2.3.1.85, 2.3.1.86), encoded by KN046818_1_1560 or KN046818_1_1598 or KN046818_1_2153 or KN046818_1_2155 or KN046818_1_2691.
- H2O + Decanoyl-ACP → H+ + ACP + Decanoate in the cytosol. fatty-acyl-ACP hydrolase (EC 3.1.2.14), encoded by KN046818_1_948.
- H+ + NADPH + (2E)-Decenoyl-[acp] → NADP + Decanoyl-ACP in the cytosol. Decanoyl-[acyl-carrier protein]:malonyl-CoA C-acyltransferase(decarboxylating, oxoacyl- and enoyl-reducing and thioester-hydrolysing) (EC 2.3.1.85, 2.3.1.86), encoded by KN046818_1_1598 or KN046818_1_1806 or KN046818_1_2155 or KN046818_1_2691.
- H2O + Octanoyl-ACP → H+ + ACP + octanoate in the cytosol. fatty-acyl-ACP hydrolase (EC 3.1.2.14), encoded by KN046818_1_948.
- H+ + NADPH + (2E)-Octenoyl-[acp] → NADP + Octanoyl-ACP in the cytosol. Octanoyl-[acyl-carrier protein]:malonyl-CoA C-acyltransferase(decarboxylating, oxoacyl- and enoyl-reducing and thioester-hydrolysing) (EC 2.3.1.85, 2.3.1.86), encoded by KN046818_1_1598 or KN046818_1_1806 or KN046818_1_2155 or KN046818_1_2691.
- HMA ⇌ H2O + (2E)-Tetradecenoyl-[acp] in the cytosol. (3R)-3-Hydroxypalmitoyl-[acyl-carrier-protein] hydro-lyase (EC 2.3.1.85, 2.3.1.86), encoded by KN046818_1_1457 or KN046818_1_1598 or KN046818_1_2155 or KN046818_1_2691 or KN046818_1_650.
- H+ + NADH + (2E)-Tetradecenoyl-[acp] → NAD + Myristoyl-ACP in the cytosol. Tetradecanoyl-[acyl-carrier protein]:malonyl-CoA C-acyltransferase(decarboxylating, oxoacyl- and enoyl-reducing) (EC 2.3.1.85, 2.3.1.86), encoded by KN046818_1_1598 or KN046818_1_1806 or KN046818_1_2155 or KN046818_1_2691.
- H+ + Myristoyl-ACP + Malonyl-acyl-carrierprotein- → CO2 + 3-oxohexadecanoyl-acp + ACP in the cytosol. Tetradecanoyl-[acyl-carrier protein]:malonyl-[acyl-carrier-protein] C-acyltransferase (decarboxylating) (EC 2.3.1.179, 2.3.1.41), encoded by KN046818_1_1558 or KN046818_1_1562 or KN046818_1_1598 or KN046818_1_2155 or KN046818_1_2198 or KN046818_1_2691 or KN046818_1_3887 or KN046818_1_4165.
- NADP + R-3-hydroxypalmitoyl-acyl-carrierprotein- ⇌ H+ + NADPH + 3-oxohexadecanoyl-acp in the cytosol. (3R)-3-Hydroxypalmitoyl-[acyl-carrier-protein]:NADP+ oxidoreductase (EC 2.3.1.85, 2.3.1.86), encoded by KN046818_1_1560 or KN046818_1_1598 or KN046818_1_2153 or KN046818_1_2155 or KN046818_1_2691.
- H2O + Myristoyl-ACP → H+ + ACP + Myristic acid in the cytosol. fatty-acyl-ACP hydrolase (EC 3.1.2.14), encoded by KN046818_1_948.
- H+ + NADPH + (2E)-Tetradecenoyl-[acp] → NADP + Myristoyl-ACP in the cytosol. Tetradecanoyl-[acyl-carrier protein]:malonyl-CoA C-acyltransferase(decarboxylating, oxoacyl- and enoyl-reducing and thioester-hydrolysing) (EC 2.3.1.85, 2.3.1.86), encoded by KN046818_1_1598 or KN046818_1_1806 or KN046818_1_2155 or KN046818_1_2691.
- NADP + (R)-3-Hydroxybutanoyl-[acyl-carrier protein] ⇌ H+ + NADPH + Acetoacetyl-ACP in the cytosol. (3R)-3-Hydroxybutanoyl-[acyl-carrier protein]:NADP+ oxidoreductase (EC 2.3.1.85, 2.3.1.86), encoded by KN046818_1_1560 or KN046818_1_1598 or KN046818_1_2153 or KN046818_1_2155 or KN046818_1_2691.
- H+ + Malonyl-acyl-carrierprotein- + Acetyl-ACP → CO2 + Acetoacetyl-ACP + ACP in the cytosol. Acyl-[acyl-carrier-protein]:malonyl-[acyl-carrier-protein] C-acyltransferase (decarboxylating) (EC 2.3.1.179, 2.3.1.41), encoded by KN046818_1_1558 or KN046818_1_1562 or KN046818_1_1598 or KN046818_1_2155 or KN046818_1_2198 or KN046818_1_2691 or KN046818_1_3887 or KN046818_1_4165.
- H+ + NADPH + (2E)-Dodecenoyl-[acp] → NADP + Dodecanoyl-ACP in the cytosol. Dodecanoyl-[acyl-carrier protein]: malonyl-CoA C-acyltransferase(decarboxylating, oxoacyl- and enoyl-reducing and thioester-hydrolysing) (EC 2.3.1.85, 2.3.1.86), encoded by KN046818_1_1598 or KN046818_1_1806 or KN046818_1_2155 or KN046818_1_2691.
- H+ + NADPH + 4-methyl-3-oxo-hexanoyl-ACP ⇌ NADP + 4-methyl-3-hydroxy-hexanoyl-ACP in the cytosol. 4-methyl-3-oxo-hexanoyl-ACP:NADP+ oxidoreductase (EC 1.1.1.100), encoded by KN046818_1_1560 or KN046818_1_2153.
- H+ + NADPH + 6-methyl-3-oxo-octanoyl-ACP ⇌ NADP + 6-methyl-3-hydroxy-octanoyl-ACP in the cytosol. 6-methyl-3-oxo-octanoyl-ACP:NADP+ oxidoreductase (EC 1.1.1.100), encoded by KN046818_1_1560 or KN046818_1_2153.
- H+ + NADPH + 8-methyl-3-oxo-decanoyl-ACP ⇌ NADP + 8-methyl-3-hydroxy-decanoyl-ACP in the cytosol. 8-methyl-3-oxo-decanoyl-ACP:NADP+ oxidoreductase (EC 1.1.1.100), encoded by KN046818_1_1560 or KN046818_1_2153.
- H+ + NADPH + 10-methyl-3-oxo-dodecanoyl-ACP ⇌ NADP + 10-methyl-3-hydroxy-dodecanoyl-ACP in the cytosol. 10-methyl-3-oxo-dodecanoyl-ACP:NADP+ oxidoreductase (EC 1.1.1.100), encoded by KN046818_1_1560 or KN046818_1_2153.
- H+ + NADPH + 12-methyl-3-oxo-tetra-decanoyl-ACP ⇌ NADP + 12-methyl-3-hydroxy-tetra-decanoyl-ACP in the cytosol. 12-methyl-3-oxo-tetra-decanoyl-ACP:NADP+ oxidoreductase (EC 1.1.1.100), encoded by KN046818_1_1560 or KN046818_1_2153.
- H+ + NADPH + 14-methyl-3-oxo-hexa-decanoyl-ACP ⇌ NADP + 14-methyl-3-hydroxy-hexa-decanoyl-ACP in the cytosol. 14-methyl-3-oxo-hexa-decanoyl-ACP:NADP+ oxidoreductase (EC 1.1.1.100), encoded by KN046818_1_1560 or KN046818_1_2153.
- H+ + NADPH + 5-methyl-3-oxo-hexanoyl-ACP ⇌ NADP + 5-methyl-3-hydroxy-hexanoyl-ACP in the cytosol. 5-methyl-3-oxo-hexanoyl-ACP:NADP+ oxidoreductase (EC 1.1.1.100), encoded by KN046818_1_1560 or KN046818_1_2153.
- H+ + NADPH + 7-methyl-3-oxo-octanoyl-ACP ⇌ NADP + 7-methyl-3-hydroxy-octanoyl-ACP in the cytosol. 7-methyl-3-oxo-octanoyl-ACP:NADP+ oxidoreductase (EC 1.1.1.100), encoded by KN046818_1_1560 or KN046818_1_2153.
- H+ + NADPH + 9-methyl-3-oxo-decanoyl-ACP ⇌ NADP + 9-methyl-3-hydroxy-decanoyl-ACP in the cytosol. 9-methyl-3-oxo-decanoyl-ACP:NADP+ oxidoreductase (EC 1.1.1.100), encoded by KN046818_1_1560 or KN046818_1_2153.
- H+ + NADPH + 11-methyl-3-oxo-dodecanoyl-ACP ⇌ NADP + 11-methyl-3-hydroxy-dodecanoyl-ACP in the cytosol. 11-methyl-3-oxo-dodecanoyl-ACP:NADP+ oxidoreductase (EC 1.1.1.100), encoded by KN046818_1_1560 or KN046818_1_2153.
- H+ + NADPH + 13-methyl-3-oxo-tetra-decanoyl-ACP ⇌ NADP + 13-methyl-3-hydroxy-tetra-decanoyl-ACP in the cytosol. 13-methyl-3-oxo-tetra-decanoyl-ACP:NADP+ oxidoreductase (EC 1.1.1.100), encoded by KN046818_1_1560 or KN046818_1_2153.
- H+ + NADPH + 15-methyl-3-oxo-hexa-decanoyl-ACP ⇌ NADP + 15-methyl-3-hydroxy-hexa-decanoyl-ACP in the cytosol. 15-methyl-3-oxo-hexa-decanoyl-ACP:NADP+ oxidoreductase (EC 1.1.1.100), encoded by KN046818_1_1560 or KN046818_1_2153.
- H+ + NADPH + 4-methyl-3-oxo-pentanoyl-ACP ⇌ NADP + 4-methyl-3-hydroxy-pentanoyl-ACP in the cytosol. 4-methyl-3-oxo-pentanoyl-ACP:NADP+ oxidoreductase (EC 1.1.1.100), encoded by KN046818_1_1560 or KN046818_1_2153.
- H+ + NADPH + 6-methyl-3-oxo-heptanoyl-ACP ⇌ NADP + 6-methyl-3-hydroxy-heptanoyl-ACP in the cytosol. 6-methyl-3-oxo-heptanoyl-ACP:NADP+ oxidoreductase (EC 1.1.1.100), encoded by KN046818_1_1560 or KN046818_1_2153.
- H+ + NADPH + 8-methyl-3-oxo-nonanoyl-ACP ⇌ NADP + 8-methyl-3-hydroxy-nonanoyl-ACP in the cytosol. 8-methyl-3-oxo-nonanoyl-ACP:NADP+ oxidoreductase (EC 1.1.1.100), encoded by KN046818_1_1560 or KN046818_1_2153.
- H+ + NADPH + 10-methyl-3-oxo-undecanoyl-ACP ⇌ NADP + 10-methyl-3-hydroxy-undecanoyl-ACP in the cytosol. 10-methyl-3-oxo-undecanoyl-ACP:NADP+ oxidoreductase (EC 1.1.1.100), encoded by KN046818_1_1560 or KN046818_1_2153.
- H+ + NADPH + 12-methyl-3-oxo-tridecanoyl-ACP ⇌ NADP + 12-methyl-3-hydroxy-tridecanoyl-ACP in the cytosol. 12-methyl-3-oxo-tridecanoyl-ACP:NADP+ oxidoreductase (EC 1.1.1.100), encoded by KN046818_1_1560 or KN046818_1_2153.
- H+ + NADPH + 14-methyl-3-oxo-pentadecanoyl-ACP ⇌ NADP + 14-methyl-3-hydroxy-pentadecanoyl-ACP in the cytosol. 14-methyl-3-oxo-pentadecanoyl-ACP:NADP+ oxidoreductase (EC 1.1.1.100), encoded by KN046818_1_1560 or KN046818_1_2153.
- H+ + NADPH + 3-Oxooctodecanoyl-ACP ⇌ NADP + 3-Hydroxyoctodecanoyl-ACP in the cytosol. 3-Hydroxyoctodecanoyl-ACP:NADP+ oxidoreductase (EC 1.1.1.100), encoded by KN046818_1_1560 or KN046818_1_2153.
- H+ + NADH + trans-2,3-Dehydroacyl-[acyl-carrier protein] → NAD + Acyl-[acyl-carrier protein] in the cytosol. acyl-[acyl-carrier-protein]:NAD+ oxidoreductase (EC 1.3.1.9), encoded by KN046818_1_1806.
- H+ + NADPH + trans-2,3-Dehydroacyl-[acyl-carrier protein] → NADP + Acyl-[acyl-carrier protein] in the cytosol. Acyl-[acyl-carrier protein]:NADP+ oxidoreductase (A-specific) (EC 1.3.1.10, 1.3.1.104, 1.3.1.39), encoded by KN046818_1_1806.
- R-3-hydroxypalmitoyl-acyl-carrierprotein- ⇌ H2O + 2-Hexadecenoyl-[acyl-carrier protein] in the cytosol. (3R)-3-Hydroxypalmitoyl-[acyl-carrier protein] hydro-lyase (EC 4.2.1.59), encoded by KN046818_1_1457 or KN046818_1_650.
- H+ + NADH + (2E)-Octadecenoyl-[acp] → NAD + Stearoyl-[acyl-carrier protein] in the cytosol. rxn07579 (EC 1.3.1.9), encoded by KN046818_1_1806.
- H+ + NADPH + 3-oxo-cis-dodec-5-enoyl-[acyl-carrier protein] ⇌ NADP + (R)-3-hydroxy-cis-dodec-5-enoyl-[acyl-carrier protein] in the cytosol. 3-oxoacyl-[acyl-carrier-protein] reductase (n-C12:1) (EC 1.1.1.100), encoded by KN046818_1_1560 or KN046818_1_2153.
- (R)-3-hydroxy-cis-dodec-5-enoyl-[acyl-carrier protein] → H2O + trans-3-cis-5-dodecenoyl-[acyl-carrier protein] in the cytosol. 3-hydroxyacyl-[acyl-carrier-protein] dehydratase (n-C12:1) (EC 4.2.1.59), encoded by KN046818_1_1457 or KN046818_1_650.
- H+ + NADH + trans-3-cis-5-dodecenoyl-[acyl-carrier protein] ⇌ NAD + cis-dodec-5-enoyl-[acyl-carrier protein] in the cytosol. enoyl-[acyl-carrier-protein] reductase (NADH) (n-C12:1) (EC 1.3.1.9), encoded by KN046818_1_1806.
- H+ + NADPH + trans-3-cis-5-dodecenoyl-[acyl-carrier protein] ⇌ NADP + cis-dodec-5-enoyl-[acyl-carrier protein] in the cytosol. enoyl-[acyl-carrier-protein] reductase (NADPH) (n-C12:1) (EC 1.3.1.10, 1.3.1.104, 1.3.1.39), encoded by KN046818_1_1806.
- H+ + NADPH + 3-oxo-cis-myristol-7-eoyl-[acyl-carrier protein] ⇌ NADP + (R)-3-hydroxy-cis-myristol-7-eoyl-[acyl-carrier protein] in the cytosol. 3-oxoacyl-[acyl-carrier-protein] reductase (n-C14:1) (EC 1.1.1.100), encoded by KN046818_1_1560 or KN046818_1_2153.
- (R)-3-hydroxy-cis-myristol-7-eoyl-[acyl-carrier protein] → H2O + trans-3-cis-7-myristoleoyl-[acyl-carrier protein] in the cytosol. 3-hydroxyacyl-[acyl-carrier-protein] dehydratase (n-C14:1) (EC 4.2.1.59), encoded by KN046818_1_1457 or KN046818_1_650.
- H+ + NADH + trans-3-cis-7-myristoleoyl-[acyl-carrier protein] ⇌ NAD + Tetradecenoyl-ACP in the cytosol. enoyl-[acyl-carrier-protein] reductase (NADH) (n-C14:1) (EC 1.3.1.9), encoded by KN046818_1_1806.
- H+ + NADPH + trans-3-cis-7-myristoleoyl-[acyl-carrier protein] ⇌ NADP + Tetradecenoyl-ACP in the cytosol. enoyl-[acyl-carrier-protein] reductase (NADPH) (n-C14:1) (EC 1.3.1.10, 1.3.1.104, 1.3.1.39), encoded by KN046818_1_1806.
- H+ + NADPH + 3-oxo-cis-palm-9-eoyl-[acyl-carrier protein] ⇌ NADP + (R)-3-hydroxy-cis-palm-9-eoyl-[acyl-carrier protein] in the cytosol. 3-oxoacyl-[acyl-carrier-protein] reductase (n-C16:1) (EC 1.1.1.100), encoded by KN046818_1_1560 or KN046818_1_2153.
- (R)-3-hydroxy-cis-palm-9-eoyl-[acyl-carrier protein] → H2O + trans-3-cis-9-palmitoleoyl-[acyl-carrier protein] in the cytosol. 3-hydroxyacyl-[acyl-carrier-protein] dehydratase (n-C16:1) (EC 4.2.1.59), encoded by KN046818_1_1457 or KN046818_1_650.
- H+ + NADH + trans-3-cis-9-palmitoleoyl-[acyl-carrier protein] ⇌ NAD + Hexadecenoyl-ACP in the cytosol. enoyl-[acyl-carrier-protein] reductase (NADH) (n-C16:1) (EC 1.3.1.9), encoded by KN046818_1_1806.
- H+ + NADPH + trans-3-cis-9-palmitoleoyl-[acyl-carrier protein] ⇌ NADP + Hexadecenoyl-ACP in the cytosol. enoyl-[acyl-carrier-protein] reductase (NADPH) (n-C16:1) (EC 1.3.1.10, 1.3.1.104, 1.3.1.39), encoded by KN046818_1_1806.
- H+ + NADPH + 3-Oxooctadecanoyl-[acyl-carrier protein] ⇌ NADP + R-3-Hydroxyoctadecanoyl-acyl-carrierprotein- in the cytosol. 3-oxoacyl-[acyl-carrier-protein] reductase (n-C18:0) (EC 1.1.1.100), encoded by KN046818_1_1560 or KN046818_1_2153.
- R-3-Hydroxyoctadecanoyl-acyl-carrierprotein- → H2O + trans-octadec-2-enoyl-[acyl-carrier protein] in the cytosol. 3-hydroxyacyl-[acyl-carrier-protein] dehydratase (n-C18:0) (EC 4.2.1.59), encoded by KN046818_1_1457 or KN046818_1_650.
- H+ + NADPH + 3-oxo-cis-vacc-11-enoyl-[acyl-carrier protein] ⇌ NADP + (R)-3-hydroxy-cis-vacc-11-enoyl-[acyl-carrier protein] in the cytosol. 3-oxoacyl-[acyl-carrier-protein] reductase (n-C18:1) (EC 1.1.1.100), encoded by KN046818_1_1560 or KN046818_1_2153.
- (R)-3-hydroxy-cis-vacc-11-enoyl-[acyl-carrier protein] → H2O + trans-3-cis-11-vacceoyl-[acyl-carrier protein] in the cytosol. 3-hydroxyacyl-[acyl-carrier-protein] dehydratase (n-C18:1) (EC 4.2.1.59), encoded by KN046818_1_1457 or KN046818_1_650.
- H+ + NADH + trans-3-cis-11-vacceoyl-[acyl-carrier protein] ⇌ NAD + Octadecenoyl-ACP in the cytosol. enoyl-[acyl-carrier-protein] reductase (NADH) (n-C18:1) (EC 1.3.1.9), encoded by KN046818_1_1806.
- H+ + NADPH + trans-3-cis-11-vacceoyl-[acyl-carrier protein] ⇌ NADP + Octadecenoyl-ACP in the cytosol. enoyl-[acyl-carrier-protein] reductase (NADPH) (n-C18:1) (EC 1.3.1.10, 1.3.1.104, 1.3.1.39), encoded by KN046818_1_1806.
- H2O + Octadecanoyl-ACP → H+ + ACP + ocdca in the cytosol. fatty-acyl-ACP hydrolase (EC 3.1.2.14), encoded by KN046818_1_948.

Genes: KN046818_1_1434, KN046818_1_1878, KN046818_1_301, KN046818_1_4754, KN046818_1_1218, KN046818_1_721, KN046818_1_1598, KN046818_1_1806, KN046818_1_2155, KN046818_1_2691, KN046818_1_1457, KN046818_1_650, KN046818_1_1560, KN046818_1_2153, KN046818_1_1558, KN046818_1_1562, KN046818_1_2198, KN046818_1_3887, KN046818_1_4165, KN046818_1_4329, KN046818_1_940, KN046818_1_948

Subsystem: anteiso-branched-chain fatty acid biosynthesis